GCA_000010425.1 (dienerlab/2026_strain_course): pyruvate fermentation to (S)-acetoin
Organism: an organism or community that the file does not name
8 reactions and 2 genes.

reaction | equation | compartment | EC | gene rule | PMID
rxn01685_c0: Acetoin:NAD+ oxidoreductase | NAD + ACTN ⇌ H+ + NADH + DTYL | cytosol | 1.1.1.303 | AP009256_1_642 | -
rxn00003_c0: pyruvate:pyruvate acetaldehydetransferase (decarboxylating) | H+ + 2 Pyruvate → CO2 + ALCTT | cytosol | 2.2.1.6 | AP009256_1_230 | -
rxn02185_c0: 2-Acetolactate pyruvate-lyase (carboxylating) | ALCTT + TPP ⇌ Pyruvate + 2-Hydroxyethyl-ThPP | cytosol | 2.2.1.6 | AP009256_1_230 | -
rxn00011_c0: pyruvate:thiamin diphosphate acetaldehydetransferase (decarboxylating) | H+ + Pyruvate + TPP → CO2 + 2-Hydroxyethyl-ThPP | cytosol | 2.2.1.6 | AP009256_1_230 | -
rxn03194_c0: (S)-2-Aceto-2-hydroxybutanoate pyruvate-lyase (carboxylating) | 2-Hydroxyethyl-ThPP + 2-Oxobutyrate ⇌ TPP + 2-Aceto-2-hydroxybutanoate | cytosol | 2.2.1.6 | AP009256_1_230 | -
rxn15491_c0: (S)-2-Acetolactate pyruvate-lyase (carboxylating) | TPP + (2S)-2-hydroxy-2-methyl-3-oxobutanoate ⇌ Pyruvate + 2-Hydroxyethyl-ThPP | cytosol | 2.2.1.6 | AP009256_1_230 | -
rxn08043_c0: pyruvate:2-oxobutanoate acetaldehydetransferase (decarboxylating) | H+ + Pyruvate + 2-Oxobutyrate → CO2 + 2-Aceto-2-hydroxybutanoate | cytosol | 2.2.1.6 | AP009256_1_230 | -
rxn15021_c0: pyruvate:pyruvate acetaldehydetransferase (decarboxylating) | H+ + 2 Pyruvate → CO2 + (2S)-2-hydroxy-2-methyl-3-oxobutanoate | cytosol | 2.2.1.6 | AP009256_1_230 | -